2702.455 (emmamglass/bacterialvaginosis_interactions): Aminobenzoate degradation
Organism: Gardnerella vaginalis
3 reactions and 3 genes.
The model file names no subsystems; reactions are grouped by the subsystem or pathway that their identifiers have in BiGG, VMH, KEGG or MetaCyc, so a group may be only a fragment of its pathway.
The model names genes by KEGG entries, such as vei:Veis_0353. These are probably homologs, not this organism's own genes.

- Nitrobenzol + NADPH + H+ <=> Nitrosobenzene + H2O + NADP in the cytosol. nitrosobenzene:NADP+ oxidoreductase (EC 1.7.1.-), encoded by ag:AAK26512.
- NADPH + H+ + Nitrosobenzene <=> N-Hydroxyarylamine + NADP in the cytosol. hydroxylaminobenzene:NADP+ oxidoreductase (EC 1.7.1.-), encoded by ag:AAK26512.
- Benzamide + H2O => NH3 + Benzoate in the cytosol. Acylamide aminohydrolase (EC 3.5.1.4), encoded by vei:Veis_0353 or lagg:B0E33_10030.

Genes: ag:AAK26512, vei:Veis_0353, lagg:B0E33_10030